84112.3 (emmamglass/Bacterial_Pathogens_GENRE_Database): Nitrotoluene degradation
Organism: Eggerthella lenta
4 reactions and 15 genes.
The model file names no subsystems; reactions are grouped by the subsystem or pathway that their identifiers have in BiGG, VMH, KEGG or MetaCyc, so a group may be only a fragment of its pathway.
Gene identifiers with a prefix, such as dto:TOL2_C04240, appear to be sequence matches in KEGG and can belong to other species.

1. rxn07824, EC 1.12.99.6, 1.2.7.1, 1.2.99.2
   2,4-Diamino-6-nitrotoluene ⇌ 2,4-Diamino-6-hydroxylaminotoluene  (cytosol)
   Genes: dto:TOL2_C04240 or ele:Elen_0418 or barb:AOA66_1457 or gbm:Gbem_0071 or ele:Elen_1275 or ele:Elen_0416 or ele:Elen_0417 or mmad:MMJJ_13350 or aar:Acear_1518 or sazo:D1868_06305 or cthm:CFE_0172 or cpas:Clopa_1483 or meb:Abm4_1437 or dap:Dacet_2486

2. rxn07804, EC 1.-.-.-
   Trinitrotoluene + 2 NADPH + 2 H+ ⇌ 4-Hydroxylamino-2,6-dinitrotoluene + H2O + 2 NADP  (cytosol)
   Genes: mars:A8C75_06065

3. rxn07807, EC 1.-.-.-
   2 NADH + 2 H+ + Trinitrotoluene ⇌ H2O + 2 NAD + 4-Hydroxylamino-2,6-dinitrotoluene  (cytosol)
   Genes: mars:A8C75_06065

4. rxn07832, EC 1.-.-.-
   2 NADH + 2 H+ + Trinitrotoluene ⇌ 2-Hydroxylamino-4,6-dinitrotoluene + H2O + 2 NAD  (cytosol)
   Genes: mars:A8C75_06065